Nicotinate and nicotinamide metabolism in an organism or community that the file does not name
Subsystem of iAK888 (pwendering/respiration_modelling), a genome-scale metabolic model of an organism or community that the file does not name. It holds 11 reactions and 15 genes.

1. quinolinate synthase (Ar0606), EC 2.5.1.72
   dihydroxy-acetone-phosphate + iminoaspartate → 2 H2O + phosphate + quinolinate  (cytoplasm)
   Genes: SPLC1_S370380

2. nicotinate-nucleotide pyrophosphorylase (carboxylating) (Ar0607), EC 2.4.2.19
   2 H+ + 5-phosphoribosyl-1-pyrophosphate + quinolinate → CO2 + diphosphate + nicotinate-mononucleotide  (cytoplasm)
   Genes: SPLC1_S081360

3. nicotinate phosphoribosyltransferase (Ar0608), EC 6.3.4.21
   diphosphate + nicotinate-mononucleotide ⇌ H+ + 5-phosphoribosyl-1-pyrophosphate + nicotinate  (cytoplasm)
   Genes: SPLC1_S500870

4. nicotinate-nucleotide adenylyltransferase (Ar0610), EC 2.7.7.18
   ATP + H+ + nicotinate-mononucleotide ⇌ diphosphate + deamino-NAD+  (cytoplasm)
   Genes: SPLC1_S541070

5. NH(3)-dependent NAD(+) synthetase (Ar0611), EC 6.3.5.1
   ATP + H2O + L-glutamine + deamino-NAD+ → H+ + NAD+ + AMP + diphosphate + L-glutamate  (cytoplasm)
   Genes: SPLC1_S205680

6. nicotinamide-nucleotide amidase (Ar0609), EC 3.5.1.42
   H2O + NMN → NH4+ + nicotinate-mononucleotide  (cytoplasm)
   Genes: SPLC1_S360790

7. NAD(P) transhydrogenase (Ar0612), EC 1.6.1.2
   NAD+ + NADPH ⇌ NADH + NADP+  (cytoplasm)
   Genes: SPLC1_S102450 and SPLC1_S102460 and SPLC1_S102470

8. probable inorganic polyphosphateATP-NAD kinase 1 (Ar0613), EC 2.7.1.23
   ATP + NAD+ → ADP + H+ + NADP+  (cytoplasm)
   Genes: SPLC1_S530390 or SPLC1_S510120

9. nicotinamide-nucleotide amidase (NAD) (Ar0614), EC 2.7.7.18
   ATP + H+ + NMN ⇌ NAD+ + diphosphate  (cytoplasm)
   Genes: SPLC1_S541070

10. 5'-nucleotidase (Ar0615), EC 3.1.3.5
   H2O + NMN → phosphate + Nicotinamide-beta-riboside  (cytoplasm)
   Genes: SPLC1_S080440 or SPLC1_S543010 or SPLC1_S101090

11. purine nucleosidase (Ar0616), EC 3.2.2.1
   H2O + Nicotinamide-beta-riboside → H+ + D-ribose-5-phosphate + Nicotinamide  (cytoplasm)
   Genes: SPLC1_S310080

Genes: SPLC1_S370380, SPLC1_S081360, SPLC1_S500870, SPLC1_S360790, SPLC1_S541070, SPLC1_S205680, SPLC1_S102450, SPLC1_S102460, SPLC1_S102470, SPLC1_S530390, SPLC1_S510120, SPLC1_S080440, SPLC1_S543010, SPLC1_S101090, SPLC1_S310080